One subsystem of 1852390.3 (emmamglass/ProbioticsAndWomensHealth), a genome-scale metabolic model of Corynebacterium fournieri: 4 reactions and 6 genes.
The model file names no subsystems; reactions are grouped by the subsystem or pathway that their identifiers have in BiGG, VMH, KEGG or MetaCyc, so a group may be only a fragment of its pathway.
Gene identifiers with a prefix, such as sld:T261_0279, appear to be sequence matches in KEGG and can belong to other species.

1. 3-aminopropanal:NAD+ oxidoreductase, EC 1.2.1.-, 1.2.1.19, 1.2.1.3
   3-Aminopropanal + H2O + NAD ⇌ NADH + 2 H+ + beta-Alanine  (cytosol)
   Genes: sld:T261_0279

2. Pantoate:Beta-Alanine Ligase (Amp-Forming), EC 6.3.2.1
   beta-Alanine + Pantoate + ATP → PAN + PPi + AMP + 2 H+  (cytosol)
   Genes: cuv:CUREI_10080 or cuv:CUREI_09765

3. 3-Aminopropanoate:2-oxoglutarate aminotransferase, EC 2.6.1.19, 2.6.1.55
   2-Oxoglutarate + beta-Alanine ⇌ 3-Oxopropanoate + L-Glutamate  (cytosol)
   Genes: csta:CSTAT_03615

4. 3-Hydroxypropionyl-CoA hydro-lyase, EC 4.2.1.116, 4.2.1.17
   3-Hydroxypropanoyl-CoA ⇌ Acrylyl-CoA + H2O  (cytosol)
   Genes: cuv:CUREI_03920 or dex:HWD60_13890

Genes: cuv:CUREI_10080, cuv:CUREI_09765, sld:T261_0279, cuv:CUREI_03920, dex:HWD60_13890, csta:CSTAT_03615

Subsystem: beta-Alanine metabolism